Cardiolipin Biosynthesis CL(18:1(9Z)/22:5(7Z,10Z,13Z,16Z,19Z)/18:4(6Z,9Z,12Z,15Z)/22:5(7Z,10Z,13Z,16Z,19Z)) (PW217857)

Organism: Homo sapiens
Category: Metabolic

Reactions among these elements:
1. Dihydroxyacetone phosphate + NADH => Glycerol 3-phosphate + NAD; enzyme: Glycerol-3-phosphate dehydrogenase [NAD(+)], cytoplasmic (GPD1)
2. Oleoyl-CoA + Glycerol 3-phosphate => Coenzyme A + LysoPA(18:1(9Z)/0:0); enzyme: Glycerol-3-phosphate acyltransferase (GPAM), glycerol-3-phosphate acyltransferase
3. LysoPA(18:1(9Z)/0:0) + Clupanodonoyl-CoA => PA(18:1(9Z)/22:5(7Z,10Z,13Z,16Z,19Z)) + Coenzyme A; enzyme: 1-Acyl-sn-glycerol-3-phosphate acyltransferase epsilon (AGPAT5)
4. Cytidine triphosphate + PA(18:1(9Z)/22:5(7Z,10Z,13Z,16Z,19Z)) => Pyrophosphate + CDP-DG(18:1(9Z)/22:5(7Z,10Z,13Z,16Z,19Z)); enzyme: Phosphatidate cytidylyltransferase 2 (CDS2)
5. CDP-DG(18:1(9Z)/22:5(7Z,10Z,13Z,16Z,19Z)) + Glycerol 3-phosphate => PGP(18:1(9Z)/22:5(7Z,10Z,13Z,16Z,19Z)) + Cytidine monophosphate; enzyme: CDP-diacylglycerol--glycerol-3-phosphate 3-phosphatidyltransferase, mitochondrial (PGS1)

Proteins:
Glycerol-3-phosphate dehydrogenase [NAD(+)], cytoplasmic (GPD1, P21695); 1-Acyl-sn-glycerol-3-phosphate acyltransferase epsilon (AGPAT5, Q9NUQ2); Phosphatidate cytidylyltransferase 2 (CDS2, O95674); CDP-diacylglycerol--glycerol-3-phosphate 3-phosphatidyltransferase, mitochondrial (PGS1, Q32NB8); Phosphatidylglycerophosphatase and protein-tyrosine phosphatase 1 (PTPMT1, Q8WUK0); Glycerol-3-phosphate acyltransferase

Genes in the diagram:
GPAM

Metabolites:
CDP-DG(18:1(9Z)/22:5(7Z,10Z,13Z,16Z,19Z)); Clupanodonoyl-CoA; Coenzyme A; Cytidine monophosphate; Cytidine triphosphate; Dihydroxyacetone phosphate; Glycerol 3-phosphate; Hydrogen Ion; LysoPA(18:1(9Z)/0:0); NAD; NADH; Oleoyl-CoA; PA(18:1(9Z)/22:5(7Z,10Z,13Z,16Z,19Z)); PG(16:0/16:0); PGP(18:1(9Z)/22:5(7Z,10Z,13Z,16Z,19Z)); Phosphate; Pyrophosphate; Water

Description:
Cardiolipin (CL) is an important component of the inner mitochondrial membrane where it constitutes about 20% of the total lipid composition. It is essential for the optimal function of numerous enzymes that are involved in mitochondrial energy metabolism (Wikipedia). Cardiolipin biosynthesis occurs mainly in the mitochondria, but there also exists an alternative synthesis route for CDP-diacylglycerol that takes place in the endoplasmic reticulum. This second route may supplement this pathway. All membrane-localized enzymes are coloured dark green in the image. First, dihydroxyacetone phosphate (or glycerone phosphate) from glycolysis is used by the cytosolic enzyme glycerol-3-phosphate dehydrogenase [NAD(+)] to synthesize sn-glycerol 3-phosphate. Second, the mitochondrial outer membrane enzyme glycerol-3-phosphate acyltransferase esterifies an acyl-group to the sn-1 position of sn-glycerol 3-phosphate to form 1-acyl-sn-glycerol 3-phosphate (lysophosphatidic acid or LPA). Third, the enzyme 1-acyl-sn-glycerol-3-phosphate acyltransferase converts LPA into phosphatidic acid (PA or 1,2-diacyl-sn-glycerol 3-phosphate) by esterifying an acyl-group to the sn-2 position of the glycerol backbone. PA is then transferred to the inner mitochondrial membrane to continue cardiolipin synthesis. Fourth, magnesium-dependent phosphatidate cytidylyltransferase catalyzes the conversion of PA into CDP-diacylglycerol. Fifth, CDP-diacylglycerol--glycerol-3-phosphate 3-phosphatidyltransferase synthesizes phosphatidylglycerophosphate (PGP). Sixth, phosphatidylglycerophosphatase and protein-tyrosine phosphatase dephosphorylates PGP to form phosphatidylglycerol (PG). Last, cardiolipin synthase catalyzes the synthesis of cardiolipin by transferring a phosphatidyl group from a second CDP-diacylglycerol to PG. It requires a divalent metal cation cofactor.

References:
PMID 16678169, PMID 21173190, PMID 22409430, PMID 18238778, PMID 16460752